Pentose and glucuronate interconversions - Lactiplantibacillus plantarum subsp. plantarum P-8
KEGG pathway lpr00040
Organism: Lactiplantibacillus plantarum subsp. plantarum P-8 (Prokaryotes > Bacteria > Bacilli > Lactiplantibacillus)
The steps and any description are KEGG's general ones. This genome's genes are matched to them by orthology.
Class: Metabolism > Carbohydrate metabolism

[Reactions]
- Xylitol <=> D-Xylulose. Xylitol + NAD+ <=> D-Xylulose + NADH + H+ (R01896, EC 1.1.1.14). Catalysed by L-iditol 2-dehydrogenase: LBP_cg2875.
- D-Glucose 1-phosphate => UDP-glucose. UTP + D-Glucose 1-phosphate <=> Diphosphate + UDP-glucose (R00289, EC 2.7.7.9). Catalysed by UTP--glucose-1-phosphate uridylyltransferase: LBP_cg0563.
- D-Ribitol 5-phosphate <=> D-Ribulose 5-phosphate. D-Ribitol 5-phosphate + NAD+ <=> D-Ribulose 5-phosphate + NADH + H+ (R01524, EC 1.1.1.137). Catalysed by ribulose-5-phosphate 2-dehydrogenase: LBP_cg1413.
- D-Ribulose 5-phosphate <=> D-Xylulose 5-phosphate (R01529, EC 5.1.3.1). Catalysed by ribulose-phosphate 3-epimerase: LBP_cg1237.
- D-Ribitol 5-phosphate <=> D-Ribulose 5-phosphate. D-Ribitol 5-phosphate + NADP+ <=> D-Ribulose 5-phosphate + NADPH + H+ (R01525, EC 1.1.1.137). Catalysed by ribulose-5-phosphate 2-dehydrogenase: LBP_cg1413.
- D-Ribitol 5-phosphate <=> CDP-ribitol. CTP + D-Ribitol 5-phosphate <=> Diphosphate + CDP-ribitol (R02921, EC 2.7.7.40). Catalysed by D-ribitol-5-phosphate cytidylyltransferase: LBP_cg1412.
